Cardiolipin Biosynthesis CL(18:1(9Z)/18:2(9Z,12Z)/20:3(5Z,8Z,11Z)/20:5(5Z,8Z,11Z,14Z,17Z)) (SMP0084901, PW085919)

Organism: Caenorhabditis elegans
Category: Metabolite Pathway / Metabolic

Summary:
Cardiolipin (CL) is an important component of the inner mitochondrial membrane where it constitutes about 20% of the total lipid composition. It is essential for the optimal function of numerous enzymes that are involved in mitochondrial energy metabolism (Wikipedia). Cardiolipin biosynthesis occurs mainly in the mitochondria, but there also exists an alternative synthesis route for CDP-diacylglycerol that takes place in the endoplasmic reticulum. This second route may supplement this pathway. All membrane-localized enzymes are coloured dark green in the image. First, dihydroxyacetone phosphate (or glycerone phosphate) from glycolysis is used by the cytosolic enzyme glycerol-3-phosphate dehydrogenase [NAD(+)] to synthesize sn-glycerol 3-phosphate. Second, the mitochondrial outer membrane enzyme glycerol-3-phosphate acyltransferase esterifies an acyl-group to the sn-1 position of sn-glycerol 3-phosphate to form 1-acyl-sn-glycerol 3-phosphate (lysophosphatidic acid or LPA). Third, the enzyme 1-acyl-sn-glycerol-3-phosphate acyltransferase converts LPA into phosphatidic acid (PA or 1,2-diacyl-sn-glycerol 3-phosphate) by esterifying an acyl-group to the sn-2 position of the glycerol backbone. PA is then transferred to the inner mitochondrial membrane to continue cardiolipin synthesis. Fourth, magnesium-dependent phosphatidate cytidylyltransferase catalyzes the conversion of PA into CDP-diacylglycerol. Fifth, CDP-diacylglycerol--glycerol-3-phosphate 3-phosphatidyltransferase synthesizes phosphatidylglycerophosphate (PGP). Sixth, phosphatidylglycerophosphatase and protein-tyrosine phosphatase dephosphorylates PGP to form phosphatidylglycerol (PG). Last, cardiolipin synthase catalyzes the synthesis of cardiolipin by transferring a phosphatidyl group from a second CDP-diacylglycerol to PG.

Steps:
1. NADH + Dihydroxyacetone phosphate + Hydrogen Ion => NAD + Glycerol 3-phosphate; enzyme: Glycerol-3-phosphate dehydrogenase [NAD(+)], cytoplasmic (gpdh-2)
2. Oleoyl-CoA + Glycerol 3-phosphate => Coenzyme A + LPA(18:1(9Z)/0:0); enzyme: Probable glycerol-3-phosphate acyltransferase, mitochondrial (acl-6)
3. Linoleoyl-CoA + LPA(18:1(9Z)/0:0) => Coenzyme A + PA(18:1(9Z)/18:2(9Z,12Z)); enzyme: Putative 1-acyl-sn-glycerol-3-phosphate acyltransferase acl-1 (acl-1)
4. Transport: PA(18:1(9Z)/18:2(9Z,12Z)) [Mitochondrial Outer Membrane] => PA(18:1(9Z)/18:2(9Z,12Z)) [Mitochondrial Inner Membrane]
5. Cytidine triphosphate + PA(18:1(9Z)/18:2(9Z,12Z)) => CDP-DG(18:1(9Z)/18:2(9Z,12Z)) + Pyrophosphate; enzyme: Phosphatidate cytidylyltransferase (cdgs-1); EC 2.7.7.41
6. CDP-DG(18:1(9Z)/18:2(9Z,12Z)) + Glycerol 3-phosphate => Cytidine monophosphate + PGP(18:1(9Z)/18:2(9Z,12Z)); enzyme: CDP-diacylglycerol--glycerol-3-phosphate 3-phosphatidyltransferase (pgs-1); EC 2.7.8.5
7. Water + PGP(18:1(9Z)/18:2(9Z,12Z)) => PG(18:1(9Z)/18:2(9Z,12Z)) + Phosphate; enzyme: Uncharacterized protein (F13D11.3)
8. PG(18:1(9Z)/18:2(9Z,12Z)) + CDP-DG(20:3(5Z,8Z,11Z)/20:5(5Z,8Z,11Z,14Z,17Z)) => Cytidine monophosphate + CL(18:1(9Z)/18:2(9Z,12Z)/20:3(5Z,8Z,11Z)/20:5(5Z,8Z,11Z,14Z,17Z)); enzyme: Probable cardiolipin synthase (CMP-forming) (crls-1)

Linked pathways:
Glycolysis via Dihydroxyacetone phosphate

Proteins:
Probable glycerol-3-phosphate dehydrogenase 2 (gpdh-2, P34517); Probable cardiolipin synthase (CMP-forming) (crls-1, O01916); Uncharacterized protein (F13D11.3, Q19388); CDP-diacylglycerol--glycerol-3-phosphate 3-phosphatidyltransferase (pgs-1, Q9BL79); Phosphatidate cytidylyltransferase (cdgs-1, P53439); Putative 1-acyl-sn-glycerol-3-phosphate acyltransferase acl-1 (acl-1, Q93841); Probable glycerol-3-phosphate acyltransferase, mitochondrial (acl-6, Q22949)

Metabolites:
CDP-DG(18:1(9Z)/18:2(9Z,12Z)); CDP-DG(20:3(5Z,8Z,11Z)/20:5(5Z,8Z,11Z,14Z,17Z)); CL(18:1(9Z)/18:2(9Z,12Z)/20:3(5Z,8Z,11Z)/20:5(5Z,8Z,11Z,14Z,17Z)); Coenzyme A; Cytidine monophosphate; Cytidine triphosphate; Dihydroxyacetone phosphate; Glycerol 3-phosphate; Hydrogen Ion; LPA(18:1(9Z)/0:0); Linoleoyl-CoA; NAD; NADH; Oleoyl-CoA; PA(18:1(9Z)/18:2(9Z,12Z)); PG(18:1(9Z)/18:2(9Z,12Z)); PGP(18:1(9Z)/18:2(9Z,12Z)); Phosphate; Pyrophosphate; Water

References:
PMID 22409430, PMID 28978773, PMID 26121959, PMID 7906398, PMID 9851916, PMID 24449268